Organism: Rattus norvegicus
Category: Metabolic
Propagated by homology from PW025403

Description:
A triglyceride (TG, triacylglycerol, TAG, or triacylglyceride) is an ester derived from glycerol and three fatty acids. Triglycerides are the main constituents of body fat in humans and other animals, as well as vegetable fat. They are also present in the blood to enable the bidirectional transference of adipose fat and blood glucose from the liver, and are a major component of human skin oils. (Wikipedia) De novo biosynthesis of triglycerides is also known as the phosphatidic acid pathway, and it is mainly associated with the liver and adipose tissue. All membrane-localized enzymes are coloured dark green in the image. First, dihydroxyacetone phosphate (or glycerone phosphate) from glycolysis is used by the cytosolic enzyme glycerol-3-phosphate dehydrogenase [NAD(+)] to synthesize sn-glycerol 3-phosphate. Second, the mitochondrial outer membrane enzyme glycerol-3-phosphate acyltransferase esterifies an acyl-group to the sn-1 position of sn-glycerol 3-phosphate to form 1-acyl-sn-glycerol 3-phosphate (lysophosphatidic acid or LPA). The next three steps are localized to the endoplasmic reticulum membrane. The enzyme 1-acyl-sn-glycerol-3-phosphate acyltransferase converts LPA into phosphatidic acid (1,2-diacyl-sn-glycerol 3-phosphate) by esterifying an acyl-group to the sn-2 position of the glycerol backbone. Next, magnesium-dependent phosphatidate phosphatase catalyzes the conversion of phosphatidic acid into diacylglycerol. Last, the enzyme diacylglycerol O-acyltransferase synthesizes triacylglycerol from diacylglycerol and a fatty acyl-CoA.

Pathway: De Novo Triacylglycerol Biosynthesis TG(18:3(6Z,9Z,12Z)/18:1(11Z)/18:3(9Z,12Z,15Z)) (PW174877)